PlantCoreMetabolism v2.0.0 (cropsinsilico/tissue-specific-FBA-models): nitratereductionII(assimilatory)
Organism: an organism or community that the file does not name
5 reactions.

1. FERREDOXIN--NITRITE-REDUCTASE-RXN:Ferredoxin--nitrite reductase, EC 1.7.7.1
   6 Reduced_ferredoxins + Nitrite + 8 H+ → NH3 + 6 Oxidized_ferredoxins + 2 H2O  (plastid)

2. NITRATE-REDUCTASE-NADH-RXN:NIL, EC 1.7.1.1
   NADH + H+ + Nitrate → Nitrite + H2O + NAD  (cytoplasm)

3. GLUTAMINESYN-RXN:Glutamate--ammonia ligase, EC 6.3.1.2
   0.35 aATP + L-Glutamate + NH3 + 0.65 ATP → L-Glutamine + 0.3 aPi + 0.55 H+ + 0.7 Pi + 0.5 ADP + 0.5 aADP  (cytoplasm)

4. GLUTAMINESYN-RXN:Glutamate--ammonia ligase, EC 6.3.1.2
   0.1 aATP + L-Glutamate + 0.9 ATP + NH3 → 0.9 H+ + 0.2 aADP + 0.8 ADP + L-Glutamine + Pi  (mitochondrion)

5. GLUTAMINESYN-RXN:Glutamate--ammonia ligase, EC 6.3.1.2
   NH3 + 0.1 aATP + L-Glutamate + 0.9 ATP → L-Glutamine + 0.2 aADP + 0.8 ADP + 0.9 H+ + Pi  (plastid)